Ubiquinone and other terpenoid-quinone biosynthesis in Brevibacillus agri 5 2
Subsystem of AGORA2 Brevibacillus agri 5 2, a genome-scale metabolic model of Brevibacillus agri 5 2, version 2.01. It holds 16 reactions and 9 genes.

1. S-adenosylmethione:2-demthylmenaquinone methyltransferase (menaquinone 8) (AMMQT8r)
   2-Demethylmenaquinone 8 + S-Adenosyl-L-methionine <=> S-Adenosyl-L-homocysteine + proton + Menaquinone 8  (cytosol)
   Genes: g.240096.CDS.1877
   MetaNetX MNXR68360

2. 2-heptaprenyl-1,4-naphthoquinone methyltransferase (EC 2.1.1.163) (PHYQS), EC 2.1.1.-
   S-Adenosyl-L-methionine + Demethylphylloquinone <=> S-Adenosyl-L-homocysteine + proton + phylloquinone  (cytosol)
   Genes: g.240096.CDS.1877 or (g.240096.CDS.99 or g.240096.CDS.1877)
   MetaNetX MNXR74897

3. Hydroxybenzoate octaprenyltransferase (HBZOPT), EC 2.5.1.39
   4-hydroxybenzoate + all-trans-Octaprenyl diphosphate => 3-Octaprenyl-4-hydroxybenzoate + Diphosphate  (cytosol)
   Genes: g.240096.CDS.884
   MetaNetX MNXR55621

4. Octaprenyl-hydroxybenzoate decarboxylase (OPHBDC), EC 4.1.1.-
   3-Octaprenyl-4-hydroxybenzoate + proton => 2-Octaprenylphenol + Carbon dioxide  (cytosol)
   Genes: g.240096.CDS.2453 or g.240096.CDS.755
   MetaNetX MNXR3978

5. 2-Octaprenylphenol hydroxylase (anaerobic) (OPHHX3)
   2-Octaprenylphenol + 2 ATP + 3 Water + Nicotinamide adenine dinucleotide => 2-Octaprenyl-6-hydroxyphenol + 2 ADP + 3 proton + Nicotinamide adenine dinucleotide - reduced + 2 hydrogenphosphate  (cytosol)
   MetaNetX MNXR3981

6. 2-octaprenyl-6-hydroxyphenol methylase (OHPHM), EC 2.1.1.222, 2.1.1.64
   2-Octaprenyl-6-hydroxyphenol + S-Adenosyl-L-methionine => 2-Octaprenyl-6-methoxyphenol + S-Adenosyl-L-homocysteine + proton  (cytosol)
   MetaNetX MNXR3953

7. 2-octaprenyl-6-methoxyphenol hydroxylase (anaerobic) (OMPHHX3), EC 1.14.13.-
   2-Octaprenyl-6-methoxyphenol + 2 ATP + 3 Water + Nicotinamide adenine dinucleotide => 2-Octaprenyl-6-methoxy-1,4-benzoquinol + 2 ADP + 3 proton + Nicotinamide adenine dinucleotide - reduced + 2 hydrogenphosphate  (cytosol)

8. 2-Octaprenyl-6-methoxy-benzoquinol methylase (OMBZLM), EC 2.1.1.201
   2-Octaprenyl-6-methoxy-1,4-benzoquinol + S-Adenosyl-L-methionine => 2-Octaprenyl-3-methyl-6-methoxy- 1,4-benzoquinol + S-Adenosyl-L-homocysteine + proton  (cytosol)
   MetaNetX MNXR69584

9. 2-Octaprenyl-3-methyl-6-methoxy-1,4-benzoquinol hydroxylase (anaerobic) (OMMBLHX3), EC 1.14.13.-
   2-Octaprenyl-3-methyl-6-methoxy- 1,4-benzoquinol + 2 ATP + 3 Water + Nicotinamide adenine dinucleotide => 2-Octaprenyl-3-methyl-5-hydroxy-6-methoxy-1,4-benzoquinol + 2 ADP + 3 proton + Nicotinamide adenine dinucleotide - reduced + 2 hydrogenphosphate  (cytosol)
   MetaNetX MNXR69587

10. 3-Dimethylubiquinonol 3-methyltransferase (DMQMT), EC 2.1.1.64
   2-Octaprenyl-3-methyl-5-hydroxy-6-methoxy-1,4-benzoquinol + S-Adenosyl-L-methionine => S-Adenosyl-L-homocysteine + proton + Ubiquinol-8  (cytosol)
   MetaNetX MNXR1632

11. isochorismate synthase (ICHORS), EC 5.4.99.6
   chorismate <=> Isochorismate  (cytosol)
   Genes: g.240096.CDS.1109
   MetaNetX MNXR3070

12. 2 succinyl 6 hydroxy 2 4 cyclohexadiene 1 carboxylate synthase (2S6HCC), EC 4.2.99.20, 2.2.1.9
   2-Oxoglutarate + proton + Isochorismate <=> 2-Succinyl-6-hydroxy-2,4-cyclohexadiene-1-carboxylate + Carbon dioxide + Pyruvate  (cytosol)
   MetaNetX MNXR27537

13. O-succinylbenzoate-CoA synthase (SUCBZS), EC 4.2.1.-
   2-Succinyl-6-hydroxy-2,4-cyclohexadiene-1-carboxylate => Water + o-Succinylbenzoate  (cytosol)
   Genes: g.240096.CDS.1997 or g.240096.CDS.409
   MetaNetX MNXR4945

14. o-succinylbenzoate-CoA ligase (SUCBZL), EC 6.2.1.26
   ATP + Coenzyme A + o-Succinylbenzoate => AMP + Diphosphate + O-Succinylbenzoyl-CoA  (cytosol)
   MetaNetX MNXR4944

15. naphthoate synthase (NPHS), EC 4.1.3.36
   O-Succinylbenzoyl-CoA => Coenzyme A + 1,4-Dihydroxy-2-naphthoate  (cytosol)
   Genes: g.240096.CDS.2490
   MetaNetX MNXR3857

16. 1,4-dihydroxy-2-naphthoate octaprenyltransferase (DHNAOT4), EC 2.5.1.74
   1,4-Dihydroxy-2-naphthoate + proton + all-trans-Octaprenyl diphosphate => 2-Demethylmenaquinol 8 + Carbon dioxide + Diphosphate  (cytosol)
   MetaNetX MNXR55224